De Novo Triacylglycerol Biosynthesis TG(i-22:0/i-18:0/18:0) (SMP0042282, PW043186)

Organism: Homo sapiens
Category: Metabolic

Reactions
1. NADH + Dihydroxyacetone phosphate + Hydrogen Ion => NAD + Glycerol 3-phosphate; catalyst: Glycerol-3-phosphate dehydrogenase [NAD(+)], cytoplasmic (GPD1)
2. Isodocosanoyl-CoA + Glycerol 3-phosphate => Coenzyme A + LPA(i-22:0/0:0); catalyst: Glycerol-3-phosphate acyltransferase 1, mitochondrial (GPAM)
3. LPA(i-22:0/0:0) + Isooctadecanoyl-CoA => Coenzyme A + PA(i-22:0/i-18:0); catalyst: 1-acyl-sn-glycerol-3-phosphate acyltransferase alpha (AGPAT1)
4. PA(i-22:0/i-18:0) + Water => DG(i-22:0/i-18:0/0:0) + Phosphate; catalyst: Phosphatidate phosphatase LPIN1 (LPIN1)
5. Stearoyl-CoA + DG(i-22:0/i-18:0/0:0) => Coenzyme A + TG(i-22:0/i-18:0/18:0); catalyst: Diacylglycerol O-acyltransferase 1 (DGAT1)

Linked pathways
Glycolysis via Dihydroxyacetone phosphate

Proteins
Glycerol-3-phosphate acyltransferase 1, mitochondrial (GPAM, Q9HCL2); Glycerol-3-phosphate dehydrogenase [NAD(+)], cytoplasmic (GPD1, P21695); 1-acyl-sn-glycerol-3-phosphate acyltransferase alpha (AGPAT1, Q99943); Diacylglycerol O-acyltransferase 1 (DGAT1, O75907); Phosphatidate phosphatase LPIN1 (LPIN1, Q14693)

Metabolites
Coenzyme A; DG(i-22:0/i-18:0/0:0); Dihydroxyacetone phosphate; Glycerol 3-phosphate; Hydrogen Ion; Isodocosanoyl-CoA; Isooctadecanoyl-CoA; LPA(i-22:0/0:0); NAD; NADH; PA(i-22:0/i-18:0); Phosphate; Stearoyl-CoA; TG(i-22:0/i-18:0/18:0); Water

Description
A triglyceride (TG, triacylglycerol, TAG, or triacylglyceride) is an ester derived from glycerol and three fatty acids. Triglycerides are the main constituents of body fat in humans and other animals, as well as vegetable fat. They are also present in the blood to enable the bidirectional transference of adipose fat and blood glucose from the liver, and are a major component of human skin oils. (Wikipedia) De novo biosynthesis of triglycerides is also known as the phosphatidic acid pathway, and it is mainly associated with the liver and adipose tissue. All membrane-localized enzymes are coloured dark green in the image. First, dihydroxyacetone phosphate (or glycerone phosphate) from glycolysis is used by the cytosolic enzyme glycerol-3-phosphate dehydrogenase [NAD(+)] to synthesize sn-glycerol 3-phosphate. Second, the mitochondrial outer membrane enzyme glycerol-3-phosphate acyltransferase esterifies an acyl-group to the sn-1 position of sn-glycerol 3-phosphate to form 1-acyl-sn-glycerol 3-phosphate (lysophosphatidic acid or LPA). The next three steps are localized to the endoplasmic reticulum membrane. The enzyme 1-acyl-sn-glycerol-3-phosphate acyltransferase converts LPA into phosphatidic acid (1,2-diacyl-sn-glycerol 3-phosphate) by esterifying an acyl-group to the sn-2 position of the glycerol backbone. Next, magnesium-dependent phosphatidate phosphatase catalyzes the conversion of phosphatidic acid into diacylglycerol. Last, the enzyme diacylglycerol O-acyltransferase synthesizes triacylglycerol from diacylglycerol and a fatty acyl-CoA.

References
PMID 18238778, PMID 21873652, PMID 16214399, PMID 8944226, PMID 24549054, PMID 7772607, PMID 14702039, PMID 17974005